One subsystem of AGORA2 Bifidobacterium stercoris DSM 24849, a genome-scale metabolic model of Bifidobacterium stercoris DSM 24849, version 2.01: 19 reactions and 17 genes.

1. Deoxyribokinase, EC 2.7.1.15
   ATP + 2-deoxy-D-ribose → 2-deoxy-D-ribose 5-phosphate(2-) + ADP + H+  (cytosol)
   Genes: g.239977.CDS.522 or g.239977.CDS.1284
   Rhea 30874; KEGG R02750; MetaNetX MNXR97781

2. Sedoheptulose 1,7-bisphosphate D-glyceraldehyde-3-phosphate-lyase, EC 4.1.2.13
   Sedoheptulose 1,7-bisphosphate ⇌ Dihydroxyacetone phosphate + D-Erythrose 4-phosphate  (cytosol)
   Genes: g.239977.CDS.1634
   MetaNetX MNXR2186

3. Transaldolase, EC 2.2.1.2
   Glyceraldehyde 3-phosphate + Sedoheptulose 7-phosphate ⇌ D-Erythrose 4-phosphate + D-Fructose 6-phosphate  (cytosol)
   Genes: g.239977.CDS.732
   KEGG R01827; MetaNetX MNXR104715

4. Transketolase, EC 2.2.1.1
   D-Erythrose 4-phosphate + D-xylulose 5-phosphate(2-) ⇌ D-Fructose 6-phosphate + Glyceraldehyde 3-phosphate  (cytosol)
   Genes: g.239977.CDS.834
   KEGG R01830; MetaNetX MNXR104869

5. Transketolase, EC 2.2.1.1
   alpha-D-Ribose 5-phosphate + D-xylulose 5-phosphate(2-) ⇌ Glyceraldehyde 3-phosphate + Sedoheptulose 7-phosphate  (cytosol)
   Genes: g.239977.CDS.834
   MetaNetX MNXR104868

6. beta-D-Glucose-6-phosphateNADP+ 1-oxoreductase, EC 1.1.1.49
   beta-D-glucose 6-phosphate + NADP+ ⇌ 6-phospho-D-glucono-1,5-lactone + H+ + NADPH  (cytosol)
   Genes: g.239977.CDS.1144
   MetaNetX MNXR2456

7. Glucose 6-Phosphate Dehydrogenase, EC 1.1.1.363, 1.1.1.49
   D-Glucose 6-phosphate + NADP+ ⇌ 6-phospho-D-glucono-1,5-lactone + H+ + NADPH  (cytosol)
   Genes: g.239977.CDS.1144
   Rhea 15844; KEGG R00835; MetaNetX MNXR99907

8. 6-Phosphogluconolactonase, EC 3.1.1.31
   6-phospho-D-glucono-1,5-lactone + H2O → 6-Phospho-D-gluconate + H+  (cytosol)
   Genes: g.239977.CDS.1472
   Rhea 12559; KEGG R02035; MetaNetX MNXR102539

9. Phosphogluconate Dehydrogenase, EC 1.1.1.351, 1.1.1.44
   6-Phospho-D-gluconate + NADP+ → CO2 + NADPH + D-ribulose 5-phosphate(2-)  (cytosol)
   Genes: g.239977.CDS.1396 or g.239977.CDS.1027
   Rhea 10119; KEGG R01528; MetaNetX MNXR100389

10. Ribulose 5-Phosphate 3-Epimerase, EC 5.1.3.1
   D-ribulose 5-phosphate(2-) ⇌ D-xylulose 5-phosphate(2-)  (cytosol)
   Genes: g.239977.CDS.601
   KEGG R01529; MetaNetX MNXR104083

11. XU5PG3PL
   phosphate + D-xylulose 5-phosphate(2-) → Acetyl phosphate + Glyceraldehyde 3-phosphate + H2O  (cytosol)

12. Ribose-5-Phosphate Isomerase, EC 5.3.1.6
   alpha-D-Ribose 5-phosphate ⇌ D-ribulose 5-phosphate(2-)  (cytosol)
   Genes: g.239977.CDS.1322
   MetaNetX MNXR104084

13. phosphogluconate dehydrogenase, NAD-dependent
   6-Phospho-D-gluconate + NAD+ → CO2 + NADH + D-ribulose 5-phosphate(2-)  (cytosol)
   Genes: g.239977.CDS.1027 or g.239977.CDS.1396
   MetaNetX MNXR22552

14. gluconokinase, EC 2.7.1.12
   ATP + D-gluconate → 6-Phospho-D-gluconate + ADP + H+  (cytosol)
   Genes: g.239977.CDS.1199 or g.239977.CDS.1199
   Rhea 19436; KEGG R01737; MetaNetX MNXR100390

15. Ribokinase, EC 2.7.1.15
   ATP + D-ribose → ADP + H+ + alpha-D-Ribose 5-phosphate  (cytosol)
   Genes: g.239977.CDS.522 or g.239977.CDS.1284
   MetaNetX MNXR103431

16. Phosphoribosylpyrophosphate Synthetase, EC 2.7.6.1
   ATP + alpha-D-Ribose 5-phosphate ⇌ AMP + H+ + 5-Phospho-alpha-D-ribose 1-diphosphate  (cytosol)
   Genes: g.239977.CDS.1577 or g.239977.CDS.634
   MetaNetX MNXR103215

17. D-Ribulokinase, EC 2.7.1.47
   ATP + D-ribulose → ADP + H+ + D-ribulose 5-phosphate(2-)  (cytosol)
   Genes: g.239977.CDS.1312 or g.239977.CDS.911

18. L-ribulokinase (L-ribulose), EC 2.7.1.16
   ATP + L-Ribulose → ADP + H+ + L-Ribulose 5-phosphate  (cytosol)
   Genes: g.239977.CDS.1312
   MetaNetX MNXR5448

19. Xylulokinase, EC 2.7.1.17
   ATP + D-xylulose → ADP + H+ + D-xylulose 5-phosphate(2-)  (cytosol)
   Genes: g.239977.CDS.1153
   KEGG R01639; MetaNetX MNXR105255

Subsystem: Pentose phosphate pathway